tRNA metabolism in Saccharomyces cerevisiae S288C
Subsystem of The Consensus Genome-Scale Metabolic Model of Yeast (hongzhonglu/digital_cell_course), a genome-scale metabolic model of Saccharomyces cerevisiae S288C. It holds 23 reactions and 24 genes.

1. alanyl-tRNA synthetase (r_0157), EC 6.1.1.7
   ATP + L-alanine + tRNA(Ala) => Ala-tRNA(Ala) + AMP + diphosphate  (cytoplasm)
   Genes: ALA1 [YOR335C]
   Evidence: PMID 7761427

2. arginyl-tRNA synthetase (r_0209), EC 6.1.1.19
   ATP + L-arginine + tRNA(Arg) => AMP + Arg-tRNA(Arg) + diphosphate  (cytoplasm)
   Genes: YDR341C

3. Asparaginyl-tRNA synthetase (r_0212), EC 6.1.1.22
   ATP + L-asparagine + tRNA(Asn) => AMP + Asn-tRNA(Asn) + diphosphate  (cytoplasm)
   Genes: DED81 [YHR019C]
   Evidence: PMID 9605503

4. Aspartyl-tRNA synthetase (r_0220), EC 6.1.1.12
   ATP + L-aspartate + tRNA(Asp) => AMP + Asp-tRNA(Asp) + diphosphate  (cytoplasm)
   Genes: DPS1 [YLL018C]
   Evidence: PMID 3902099

5. cysteinyl-tRNA synthetase (r_0313), EC 6.1.1.16
   ATP + L-cysteine + tRNA(Cys) => AMP + Cys-tRNA(Cys) + diphosphate  (cytoplasm)
   Genes: CRS1 [YNL247W]
   Evidence: PMID 9523015

6. glutaminyl-tRNA synthetase (r_0478), EC 6.1.1.18
   ATP + L-glutamine + tRNA(Gln) => AMP + diphosphate + Gln-tRNA(Gln)  (cytoplasm)
   Genes: GLN4 [YOR168W]
   Evidence: PMID 2991203

7. glutamyl-tRNA synthetase (r_0479), EC 6.1.1.17
   ATP + L-glutamate + tRNA(Glu) => AMP + diphosphate + Glu-tRNA(Glu)  (cytoplasm)
   Genes: GUS1 [YGL245W]

8. glycyl-tRNA synthetase (r_0512), EC 6.1.1.14
   ATP + L-glycine + tRNA(Gly) => AMP + diphosphate + Gly-tRNA(Gly)  (cytoplasm)
   Genes: GRS1 [YBR121C] or GRS2 [YPR081C]
   Evidence: PMID 10874035

9. histidyl-tRNA synthetase (r_0539), EC 6.1.1.21
   ATP + L-histidine + tRNA(His) => AMP + diphosphate + His-tRNA(His)  (cytoplasm)
   Genes: HTS1 [YPR033C]
   Evidence: PMID 1459448

10. histidyl-tRNA synthetase (r_0540), EC 6.1.1.21
   ATP + L-histidine + tRNA(His) => AMP + diphosphate + His-tRNA(His)  (mitochondrion)
   Genes: HTS1 [YPR033C]
   Evidence: PMID 1459448

11. isoleucyl-tRNA synthetase (r_0665), EC 6.1.1.5
   ATP + L-isoleucine + tRNA(Ile) => AMP + diphosphate + Ile-tRNA(Ile)  (cytoplasm)
   Genes: ILS1 [YBL076C]
   Evidence: PMID 7619074

12. leucyl-tRNA synthetase (r_0701), EC 6.1.1.4
   ATP + L-leucine + tRNA(Leu) => AMP + diphosphate + Leu-tRNA(Leu)  (cytoplasm)
   Genes: CDC60 [YPL160W]
   Evidence: PMID 9742237

13. lysyl-tRNA synthetase (r_0711), EC 6.1.1.6
   ATP + L-lysine + tRNA(Lys) => AMP + diphosphate + Lys-tRNA(Lys)  (cytoplasm)
   Genes: KRS1 [YDR037W]
   Evidence: PMID 2903861

14. methionyl-tRNA synthetase (r_0729), EC 6.1.1.10
   ATP + L-methionine + tRNA(Met) => AMP + diphosphate + Met-tRNA(Met)  (cytoplasm)
   Genes: MES1 [YGR264C]
   Evidence: PMID 6304034

15. phenylalanyl-tRNA synthetase (r_0852), EC 6.1.1.20
   ATP + L-phenylalanine + tRNA(Phe) => AMP + diphosphate + Phe-tRNA(Phe)  (cytoplasm)
   Genes: FRS2 [YFL022C] and FRS1 [YLR060W]
   Evidence: PMID 3049607

16. prolyl-tRNA synthetase (r_0941), EC 6.1.1.15
   ATP + L-proline + tRNA(Pro) => AMP + diphosphate + Pro-tRNA(Pro)  (cytoplasm)
   Genes: YHR020W
   Note: model.S(601,719) curated (PR #222)

17. seryl-tRNA synthetase (r_0995), EC 6.1.1.11
   ATP + L-serine + tRNA(Ser) => AMP + diphosphate + Ser-tRNA(Ser)  (cytoplasm)
   Genes: SES1 [YDR023W] or DIA4 [YHR011W]
   Evidence: PMID 3031581

18. threonyl-tRNA synthetase (r_1042), EC 6.1.1.3
   ATP + L-threonine + tRNA(Thr) => AMP + diphosphate + Thr-tRNA(Thr)  (cytoplasm)
   Genes: THS1 [YIL078W]
   Evidence: PMID 2995918

19. tryptophanyl-tRNA synthetase (r_1057), EC 6.1.1.2
   ATP + L-tryptophan + tRNA(Trp) => AMP + diphosphate + Trp-tRNA(Trp)  (cytoplasm)
   Genes: WRS1 [YOL097C]
   Evidence: PMID 9046085

20. tyrosyl-tRNA synthetase (r_1066), EC 6.1.1.1
   ATP + L-tyrosine + tRNA(Tyr) => AMP + diphosphate + Tyr-tRNA(Tyr)  (cytoplasm)
   Genes: TYS1 [YGR185C]
   Evidence: PMID 8509419

21. valyl-tRNA synthetase (r_1089), EC 6.1.1.9
   ATP + L-valine + tRNA(Val) => AMP + diphosphate + Val-tRNA(Val)  (cytoplasm)
   Genes: VAS1 [YGR094W]
   Evidence: PMID 3294828

22. valyl-tRNA synthetase (r_1090), EC 6.1.1.9
   ATP + L-valine + tRNA(Val) => AMP + diphosphate + Val-tRNA(Val)  (mitochondrion)
   Genes: VAS1 [YGR094W]
   Evidence: PMID 3294828

23. Glutamyl-tRNA(Gln) amidotransferase subunit B, mitochondrial (Glu-AdT subunit B) (EC 6.3.5.-) (Cytochrome c oxidase assembly factor PET112) (r_4155)
   ATP + H2O + L-glutamyl-tRNA(Gln) + L-glutamine => ADP + H+ + L-glutamate + phosphate + Gln-tRNA(Gln)  (mitochondrion)
   Genes: PET112 [YBL080C]
   Note: added after new annotation (PR #142) | model.S(606,3523) curated (PR #222)